De Novo Triacylglycerol Biosynthesis TG(16:0/16:0/20:4(5Z,8Z,11Z,14Z)) (SMP0095950, PW096973)

Organism: Drosophila melanogaster
Category: Metabolic

Description:
A triglyceride (TG, triacylglycerol, TAG, or triacylglyceride) is an ester derived from glycerol and three fatty acids. Triglycerides are the main constituents of body fat in humans and other animals, as well as vegetable fat (Wikipedia). De novo biosynthesis of triglycerides is also known as the phosphatidic acid pathway. All membrane-localized enzymes are coloured dark green in the image. First, dihydroxyacetone phosphate (or glycerone phosphate) from glycolysis is used by the cytoplasmic enzyme glycerol-3-phosphate dehydrogenase [NAD(+)] to synthesize sn-glycerol 3-phosphate. Second, the mitochondrial outer membrane enzyme glycerol-3-phosphate acyltransferase esterifies an acyl-group to the sn-1 position of sn-glycerol 3-phosphate to form 1-acyl-sn-glycerol 3-phosphate (lysophosphatidic acid or LPA). The next three steps are localized to the endoplasmic reticulum membrane. The enzyme 1-acyl-sn-glycerol-3-phosphate acyltransferase converts LPA into phosphatidic acid (1,2-diacyl-sn-glycerol 3-phosphate) by esterifying an acyl-group to the sn-2 position of the glycerol backbone. Next, phosphatidate phosphatase catalyzes the conversion of phosphatidic acid into diacylglycerol. Last, the enzyme diacylglycerol O-acyltransferase synthesizes triacylglycerol from diacylglycerol and a fatty acyl-CoA.

Reactions and transport:
1. NADH + Dihydroxyacetone phosphate + Hydrogen Ion => NAD + Glycerol 3-phosphate; catalysed by Glycerol-3-phosphate dehydrogenase [NAD(+)], cytoplasmic (Gpdh)
2. Palmityl-CoA + Glycerol 3-phosphate => Coenzyme A + LPA(16:0/0:0); catalysed by BcDNA.GH07066 (mino)
3. Transport: LPA(16:0/0:0) [Mitochondrial Outer Membrane] => LPA(16:0/0:0) [Endoplasmic Reticulum Membrane]
4. Palmityl-CoA + LPA(16:0/0:0) => Coenzyme A + PA(16:0/16:0); catalysed by 1-acyl-sn-glycerol-3-phosphate acyltransferase (Agpat1)
5. Water + PA(16:0/16:0) => DG(16:0/16:0/0:0) + Phosphate; catalysed by Phosphatidate phosphatase (wun)
6. Arachidonyl-CoA + DG(16:0/16:0/0:0) => Coenzyme A + TG(16:0/16:0/20:4(5Z,8Z,11Z,14Z))[iso3]; catalysed by O-acyltransferase (CG8112)

Linked pathways:
Glycolysis via Dihydroxyacetone phosphate

Proteins:
Putative phosphatidate phosphatase (wun, Q9V576); BcDNA.GH07066 (mino, Q9Y137); O-acyltransferase (CG8112, Q8MYW9); 1-acyl-sn-glycerol-3-phosphate acyltransferase (Agpat1, Q9VYJ4); Glycerol-3-phosphate dehydrogenase [NAD(+)], cytoplasmic (Gpdh, Q9VML0)

Metabolites:
Arachidonyl-CoA; Coenzyme A; DG(16:0/16:0/0:0); Dihydroxyacetone phosphate; Glycerol 3-phosphate; Hydrogen Ion; LPA(16:0/0:0); NAD; NADH; PA(16:0/16:0); Palmityl-CoA; Phosphate; TG(16:0/16:0/20:4(5Z,8Z,11Z,14Z))[iso3]; Water